iPneu (maureencarey/paradigm): Arginine and proline metabolism
Organism: an organism or community that the file does not name
3 reactions and 1 gene.
The model file names no subsystems; reactions are grouped by the subsystem or pathway that their identifiers have in BiGG, VMH, KEGG or MetaCyc, so a group may be only a fragment of its pathway.

reaction | equation | compartment | EC | gene rule | PMID
AMPTASEPG: Aminopeptidase (pro-gly) | H2O + L-Prolinylglycine -> Glycine + L-Proline | cytoplasm | - | - | -
ADMDC: Adenosylmethionine decarboxylase | S-Adenosyl-L-methionine + H+ -> S-Adenosylmethioninamine + CO2 | cytoplasm | 4.1.1.50 | M153_2140005522 | -
DXHPScmc: Deoxyhypusine synthase  cytosolicmitochondrial | H2O + Ubiquinone 6 + Spermidine -> 1 3 Diaminopropane + 4-Aminobutanal + Ubiquinol 6 | cytoplasm | - | - | -